Cardiolipin Biosynthesis CL(18:1(9Z)/22:5(4Z,7Z,10Z,13Z,16Z)/16:0/18:4(6Z,9Z,12Z,15Z)) (SMP0293370, PW298996)

Organism: Mus musculus
Category: Metabolite Pathway / Metabolic
Propagated by homology from PW217624

Summary
Cardiolipin (CL) is an important component of the inner mitochondrial membrane where it constitutes about 20% of the total lipid composition. It is essential for the optimal function of numerous enzymes that are involved in mitochondrial energy metabolism (Wikipedia). Cardiolipin biosynthesis occurs mainly in the mitochondria, but there also exists an alternative synthesis route for CDP-diacylglycerol that takes place in the endoplasmic reticulum. This second route may supplement this pathway. All membrane-localized enzymes are coloured dark green in the image. First, dihydroxyacetone phosphate (or glycerone phosphate) from glycolysis is used by the cytosolic enzyme glycerol-3-phosphate dehydrogenase [NAD(+)] to synthesize sn-glycerol 3-phosphate. Second, the mitochondrial outer membrane enzyme glycerol-3-phosphate acyltransferase esterifies an acyl-group to the sn-1 position of sn-glycerol 3-phosphate to form 1-acyl-sn-glycerol 3-phosphate (lysophosphatidic acid or LPA). Third, the enzyme 1-acyl-sn-glycerol-3-phosphate acyltransferase converts LPA into phosphatidic acid (PA or 1,2-diacyl-sn-glycerol 3-phosphate) by esterifying an acyl-group to the sn-2 position of the glycerol backbone. PA is then transferred to the inner mitochondrial membrane to continue cardiolipin synthesis. Fourth, magnesium-dependent phosphatidate cytidylyltransferase catalyzes the conversion of PA into CDP-diacylglycerol. Fifth, CDP-diacylglycerol--glycerol-3-phosphate 3-phosphatidyltransferase synthesizes phosphatidylglycerophosphate (PGP). Sixth, phosphatidylglycerophosphatase and protein-tyrosine phosphatase dephosphorylates PGP to form phosphatidylglycerol (PG). Last, cardiolipin synthase catalyzes the synthesis of cardiolipin by transferring a phosphatidyl group from a second CDP-diacylglycerol to PG. It requires a divalent metal cation cofactor.

Proteins
Glycerol-3-phosphate dehydrogenase [NAD(+)], cytoplasmic (Gpd1, P13707); Glycerol-3-phosphate dehydrogenase [NAD(+)], cytoplasmic (Gpd1, Q5DTS5); 1-Acyl-sn-glycerol-3-phosphate acyltransferase epsilon (Agpat5, Q9D1E8); 1-acyl-sn-glycerol-3-phosphate acyltransferase epsilon (Agpat5, Q8CGN6); Phosphatidate cytidylyltransferase 2 (Cds2, Q99L43); Phosphatidate cytidylyltransferase 2 (Cds2, Q6NSU1); CDP-diacylglycerol--glycerol-3-phosphate 3-phosphatidyltransferase, mitochondrial (Pgs1, Q8BHF7); CDP-diacylglycerol--glycerol-3-phosphate 3-phosphatidyltransferase, mitochondrial (Pgs1, Q8R4R7); Phosphatidylglycerophosphatase and protein-tyrosine phosphatase 1 (Ptpmt1, Q66GT5); Phosphatidylglycerophosphatase and protein-tyrosine phosphatase 1 (Ptpmt1, Q9D622); Glycerol-3-phosphate acyltransferase; Cardiolipin synthase

Genes in the diagram
Gpam, Crls1

Metabolites
CDP-DG(18:1(9Z)/22:5(4Z,7Z,10Z,13Z,16Z)); Coenzyme A; Cytidine monophosphate; Cytidine triphosphate; Dihydroxyacetone phosphate; Glycerol 3-phosphate; Hydrogen Ion; LysoPA(18:1(9Z)/0:0); NAD; NADH; Oleoyl-CoA; Osbondoyl-CoA; PA(18:1(9Z)/22:5(4Z,7Z,10Z,13Z,16Z)); PG(16:0/16:0); PGP(18:1(9Z)/22:5(4Z,7Z,10Z,13Z,16Z)); Phosphate; Pyrophosphate; Water

Reactions among these elements
1. Dihydroxyacetone phosphate + NADH => Glycerol 3-phosphate + NAD; enzyme: Glycerol-3-phosphate dehydrogenase [NAD(+)], cytoplasmic (Gpd1)
2. Oleoyl-CoA + Glycerol 3-phosphate => Coenzyme A + LysoPA(18:1(9Z)/0:0); enzyme: Glycerol-3-phosphate acyltransferase (Gpam), glycerol-3-phosphate acyltransferase
3. LysoPA(18:1(9Z)/0:0) + Osbondoyl-CoA => PA(18:1(9Z)/22:5(4Z,7Z,10Z,13Z,16Z)) + Coenzyme A; enzyme: 1-Acyl-sn-glycerol-3-phosphate acyltransferase epsilon (Agpat5)
4. Cytidine triphosphate + PA(18:1(9Z)/22:5(4Z,7Z,10Z,13Z,16Z)) => Pyrophosphate + CDP-DG(18:1(9Z)/22:5(4Z,7Z,10Z,13Z,16Z)); enzyme: Phosphatidate cytidylyltransferase 2 (Cds2)
5. CDP-DG(18:1(9Z)/22:5(4Z,7Z,10Z,13Z,16Z)) + Glycerol 3-phosphate => PGP(18:1(9Z)/22:5(4Z,7Z,10Z,13Z,16Z)) + Cytidine monophosphate; enzyme: CDP-diacylglycerol--glycerol-3-phosphate 3-phosphatidyltransferase, mitochondrial (Pgs1)

References
PMID 3027100, PMID 3755721, PMID 3015943, PMID 1721057, PMID 16682971, PMID 16141072